Organism: Mus musculus
Category: Metabolic

Description
A triglyceride (TG, triacylglycerol, TAG, or triacylglyceride) is an ester derived from glycerol and three fatty acids. Triglycerides are the main constituents of body fat in humans and other animals, as well as vegetable fat. They are also present in the blood to enable the bidirectional transference of adipose fat and blood glucose from the liver, and are a major component of human skin oils (Wikipedia). De novo biosynthesis of triglycerides is also known as the phosphatidic acid pathway, and it is mainly associated with the liver and adipose tissue. All membrane-localized enzymes are coloured dark green in the image. First, dihydroxyacetone phosphate (or glycerone phosphate) from glycolysis is used by the cytosolic enzyme glycerol-3-phosphate dehydrogenase [NAD(+)] to synthesize sn-glycerol 3-phosphate. Second, the mitochondrial outer membrane enzyme glycerol-3-phosphate acyltransferase esterifies an acyl-group to the sn-1 position of sn-glycerol 3-phosphate to form 1-acyl-sn-glycerol 3-phosphate (lysophosphatidic acid or LPA). The next three steps are localized to the endoplasmic reticulum membrane. The enzyme 1-acyl-sn-glycerol-3-phosphate acyltransferase converts LPA into phosphatidic acid (1,2-diacyl-sn-glycerol 3-phosphate) by esterifying an acyl-group to the sn-2 position of the glycerol backbone. Next, magnesium-dependent phosphatidate phosphatase catalyzes the conversion of phosphatidic acid into diacylglycerol. Last, the enzyme diacylglycerol O-acyltransferase synthesizes triacylglycerol from diacylglycerol and a fatty acyl-CoA.

Reactions
1. NADH + Dihydroxyacetone phosphate + Hydrogen Ion => NAD + Glycerol 3-phosphate; enzyme: Glycerol-3-phosphate dehydrogenase [NAD(+)], cytoplasmic (Gpd1)
2. Glycerol 3-phosphate + cis-Vaccenoyl-CoA => Coenzyme A + LPA(18:1(11Z)/0:0); enzyme: Glycerol-3-phosphate acyltransferase 1, mitochondrial (Gpam)
3. Transport: LPA(18:1(11Z)/0:0) [Mitochondrial Outer Membrane] => LPA(18:1(11Z)/0:0) [Endoplasmic Reticulum Membrane]
4. Gondoyl-CoA + LPA(18:1(11Z)/0:0) => Coenzyme A + PA(18:1(11Z)/20:1(11Z)); enzyme: 1-acyl-sn-glycerol-3-phosphate acyltransferase beta (Agpat2)
5. Water + PA(18:1(11Z)/20:1(11Z)) => DG(18:1(11Z)/20:1(11Z)/0:0) + Phosphate; enzyme: Phosphatidate phosphatase LPIN1 (Lpin1)
6. Docosahexaenoyl-CoA + DG(18:1(11Z)/20:1(11Z)/0:0) => Coenzyme A + TG(18:1(11Z)/20:1(11Z)/22:6(4Z,7Z,10Z,13Z,16Z,19Z)); enzyme: Diacylglycerol O-acyltransferase 1 (Dgat1)

Linked pathways
Glycolysis via Dihydroxyacetone phosphate

Proteins
Diacylglycerol O-acyltransferase 1 (Dgat1, Q9Z2A7); Glycerol-3-phosphate acyltransferase 1, mitochondrial (Gpam, Q61586); Phosphatidate phosphatase LPIN1 (Lpin1, Q91ZP3); 1-acyl-sn-glycerol-3-phosphate acyltransferase beta (Agpat2, Q8K3K7); Glycerol-3-phosphate dehydrogenase [NAD(+)], cytoplasmic (Gpd1, P13707)

Metabolites
Coenzyme A; DG(18:1(11Z)/20:1(11Z)/0:0); Dihydroxyacetone phosphate; Docosahexaenoyl-CoA; Glycerol 3-phosphate; Gondoyl-CoA; Hydrogen Ion; LPA(18:1(11Z)/0:0); NAD; NADH; PA(18:1(11Z)/20:1(11Z)); Phosphate; TG(18:1(11Z)/20:1(11Z)/22:6(4Z,7Z,10Z,13Z,16Z,19Z)); Water; cis-Vaccenoyl-CoA

Pathway: De Novo Triacylglycerol Biosynthesis TG(18:1(11Z)/20:1(11Z)/22:6(4Z,7Z,10Z,13Z,16Z,19Z)) (SMP0066250, PW067260)